# Carbon fixation in photosynthetic organisms - Streptococcus mutans UA159 (serotype c)
KEGG pathway smu00710
Organism: Streptococcus mutans UA159 (serotype c) (Prokaryotes > Bacteria > Bacilli > Streptococcus)
Derived from the reference map by orthology, which does not show that the pathway is active here.
Class: Metabolism > Energy metabolism

## Reductive pentose phosphate cycle (Calvin cycle) (module M00165, partly present)
1) CO2 + D-Ribulose 1,5-bisphosphate => 3-Phospho-D-glycerate. Reaction R00024. No gene is listed for this step.
2) 3-Phospho-D-glycerate => 3-Phospho-D-glyceroyl phosphate. ATP + 3-Phospho-D-glycerate <=> ADP + 3-Phospho-D-glyceroyl phosphate (R01512, EC 2.7.2.3). Catalysed by phosphoglycerate kinase: pgk (SMU_361).
3) 3-Phospho-D-glyceroyl phosphate => D-Glyceraldehyde 3-phosphate. D-Glyceraldehyde 3-phosphate + Orthophosphate + NAD+ <=> 3-Phospho-D-glyceroyl phosphate + NADH + H+ (R01061, EC 1.2.1.12). Catalysed by glyceraldehyde 3-phosphate dehydrogenase (phosphorylating): gapC (SMU_360).
4) D-Glyceraldehyde 3-phosphate <=> Glycerone phosphate (R01015, EC 5.3.1.1). Catalysed by triosephosphate isomerase (TIM): SMU_715.
5) D-Glyceraldehyde 3-phosphate + Glycerone phosphate => D-Fructose 1,6-bisphosphate. D-Fructose 1,6-bisphosphate <=> Glycerone phosphate + D-Glyceraldehyde 3-phosphate (R01068, EC 4.1.2.13). Catalysed by fructose-bisphosphate aldolase, class II: fbaA (SMU_99).
6) D-Fructose 1,6-bisphosphate => D-Fructose 6-phosphate. Reaction R00762. No gene is listed for this step.
7) D-Fructose 6-phosphate + D-Glyceraldehyde 3-phosphate <=> D-Erythrose 4-phosphate + D-Xylulose 5-phosphate (R01067, EC 2.2.1.1). Catalysed by transketolase: tkt (SMU_291).
8) D-Erythrose 4-phosphate + Glycerone phosphate => Sedoheptulose 1,7-bisphosphate. Sedoheptulose 1,7-bisphosphate <=> Glycerone phosphate + D-Erythrose 4-phosphate (R01829, EC 4.1.2.13). Catalysed by fructose-bisphosphate aldolase, class II: fbaA.
9) From the product of step 7: D-Erythrose 4-phosphate + D-Fructose 6-phosphate => Sedoheptulose 7-phosphate + D-Glyceraldehyde 3-phosphate. Reaction R08575. No gene is listed for this step.
10) From the product of step 8: Sedoheptulose 1,7-bisphosphate => Sedoheptulose 7-phosphate. Reaction R01845. No gene is listed for this step.
11) Sedoheptulose 7-phosphate + D-Glyceraldehyde 3-phosphate <=> D-Ribose 5-phosphate + D-Xylulose 5-phosphate (R01641, EC 2.2.1.1). Catalysed by transketolase: tkt.
12) D-Ribose 5-phosphate <=> D-Ribulose 5-phosphate (R01056, EC 5.3.1.6). Catalysed by ribose 5-phosphate isomerase A: rpiA (SMU_1234).
13) From the product of step 11: D-Xylulose 5-phosphate => D-Ribulose 5-phosphate. D-Ribulose 5-phosphate <=> D-Xylulose 5-phosphate (R01529, EC 5.1.3.1). Catalysed by ribulose-phosphate 3-epimerase: SMU_352.
14) D-Ribulose 5-phosphate => D-Ribulose 1,5-bisphosphate. Reaction R01523. No gene is listed for this step.

## C4-dicarboxylic acid cycle, phosphoenolpyruvate carboxykinase type (module M00170, partly present)
1) Phosphoenolpyruvate => Oxaloacetate. Orthophosphate + Oxaloacetate <=> H2O + Phosphoenolpyruvate + CO2 (R00345, EC 4.1.1.31). Catalysed by phosphoenolpyruvate carboxylase: capP (SMU_712).
2) Oxaloacetate <=> L-Aspartate. Reaction R00355. No gene is listed for this step.
3) L-Aspartate <=> Oxaloacetate. Reaction R00355. No gene is listed for this step.
4) Oxaloacetate => Phosphoenolpyruvate. ATP + Oxaloacetate <=> ADP + Phosphoenolpyruvate + CO2 (R00341, EC 4.1.1.49). Catalysed by phosphoenolpyruvate carboxykinase (ATP): pckA (SMU_1389).
